Dimethyl Sulfoxide Electron Transfer (SMP0465165)

Organism: Sutterella wadsworthensis 3_1_45B
Category: Metabolite Pathway / Metabolic
Propagated by homology from SMP0001906

Summary:
The pathway can start in various spots. First step in this case starts with NADH interacting with a menaquinone oxidoreductase resulting in the release of a NADH and a hydrogen Ion, at the same time in the inner membrane a menaquinone interacts with 2 electrons and 2 hydrogen ions thus releasing a menaquinol. This allows for 4 hydrogen ions to be transferred from the cytosol to the periplasmic space. The menaquinol then interacts with a dimethyl sulfoxide reductase resulting in the release of 2 hydrogen ion and 2 electrons. At the same time dimethyl sulfoxide and 2 hydrogen ions interact with the enzyme resulting in the release of a dimethyl sulfide and a water molecule, this reaction happening in the periplasmic space. The second set of reactions starts with a hydrogen interacting with a menaquinone oxidoreductase resulting in the release of two electrons being released into the inner membrane which then react with with 2 hydrogen ion and a menaquinone to produce a menaquinol. This menaquinol then reacts with a trimethylamine N-oxide reductase following the same steps as mentioned before. The third set of reactions starts with with formate interacting with a formate dehydrogenase-O resulting in a release of carbon dioxide and a hydrogen ion, this releases 2 electrons that interact with a menaquinone and two hydrogen ions. This releases a menaquinol which then reacts with a trimethylamine N-oxide reductase following the same steps as mentioned before